Aminoacyl-tRNA biosynthesis in Yarrowia lipolytica
Subsystem of Genome-scale model of Yarrowia lipolytica W29 (yhong075-sketch/iyali26_gem), a genome-scale metabolic model of Yarrowia lipolytica. It holds 26 reactions and 27 genes.

reaction | equation | compartment | EC | gene rule | PMID
alanyl-tRNA synthetase | L-alanine + ATP + tRNA(Ala) -> AMP + diphosphate + Ala-tRNA(Ala) | cytoplasm | 6.1.1.7 | COBRAProtein118 | -
arginyl-tRNA synthetase | ATP + L-arginine_C6H14N4O2 + tRNA(Arg) -> AMP + diphosphate + Arg-tRNA(Arg) | cytoplasm | 6.1.1.19 | COBRAProtein176 | -
arginyl-tRNA synthetase | ATP + L-arginine_C6H14N4O2 + tRNA(Arg), mitchondrial -> AMP + diphosphate + Arg-tRNA(Arg) | mitochondria | 6.1.1.19 | COBRAProtein176 | -
Asparaginyl-tRNA synthetase | ATP + L-asparagine + tRNA(Asn) -> AMP + diphosphate + Asn-tRNA(Asn) | cytoplasm | 6.1.1.22 | COBRAProtein179 | -
asparaginyl-tRNA synthetase, miotchondrial | ATP + L-asparagine + tRNA(Asn), mitchondrial -> AMP + diphosphate + Asn-tRNA(Asn) | mitochondria | 6.1.1.22 | COBRAProtein180 | -
Aspartyl-tRNA synthetase | ATP + L-aspartate + tRNA(Asp) -> AMP + diphosphate + Asp-tRNA(Asp) | cytoplasm | 6.1.1.12, 6.1.1.23 | COBRAProtein188 | -
Aspartyl-tRNA synthetase | ATP + L-aspartate + tRNA(Asp), mitchondrial -> AMP + diphosphate + Asp-tRNA(Asp) | mitochondria | 6.1.1.12, 6.1.1.23 | COBRAProtein189 | -
cysteinyl-tRNA synthetase | ATP + L-cysteine + tRNA(Cys) -> AMP + diphosphate + Cys-tRNA(Cys) | cytoplasm | 6.1.1.16, 6.1.1.15 | COBRAProtein259 | -
glutaminyl-tRNA synthetase | L-glutamine + ATP + tRNA(Gln) -> AMP + diphosphate + Gln-tRNA(Gln) | cytoplasm | 6.1.1.18 | COBRAProtein369 | -
glutamyl-tRNA synthetase | L-glutamate + ATP + tRNA(Glu) -> AMP + diphosphate + Glu-tRNA(Glu) | cytoplasm | 6.1.1.17, 6.1.1.24, 6.1.1.- | COBRAProtein370 | -
glutamyl-tRNA synthetase | L-glutamate + ATP + tRNA(Glu), mitchondrial -> AMP + diphosphate + Glu-tRNA(Glu) | mitochondria | 6.1.1.17, 6.1.1.24, 6.1.1.- | COBRAProtein371 | -
glycyl-tRNA synthetase | ATP + L-glycine + tRNA(Gly) -> AMP + diphosphate + Gly-tRNA(Gly) | cytoplasm | 6.1.1.14 | COBRAProtein395 | -
histidyl-tRNA synthetase | ATP + L-histidine + tRNA(His) -> AMP + diphosphate + His-tRNA(His) | cytoplasm | 6.1.1.21 | COBRAProtein419 | -
histidyl-tRNA synthetase | ATP + L-histidine + tRNA(His), mitchondrial -> AMP + diphosphate + His-tRNA(His) | mitochondria | 6.1.1.21 | COBRAProtein419 | -
lysyl-tRNA synthetase | ATP + L-lysine_C6H14N2O2 + tRNA(Lys) -> AMP + diphosphate + Lys-tRNA(Lys) | cytoplasm | 6.1.1.6 | COBRAProtein478 | -
lysyl-tRNA synthetase | ATP + L-lysine_C6H14N2O2 + tRNA(Lys), mitchondrial -> AMP + diphosphate + Lys-tRNA(Lys) | mitochondria | 6.1.1.6 | COBRAProtein479 | -
methionyl-tRNA synthetase | L-methionine + ATP + tRNA(Met) -> AMP + diphosphate + Met-tRNA(Met) | cytoplasm | 6.1.1.10 | COBRAProtein490 | -
methionyl-tRNA synthetase | ATP + L-methionine + tRNA(Met), mitchondrial -> AMP + diphosphate + Met-tRNA(Met) | mitochondria | 6.1.1.10 | COBRAProtein491 | -
phenylalanyl-tRNA synthetase | ATP + L-phenylalanine + tRNA(Phe) -> AMP + diphosphate + Phe-tRNA(Phe) | cytoplasm | 6.1.1.20 | COBRAProtein554 and COBRAProtein553 | -
phenylalanyl-tRNA synthetase | ATP + L-phenylalanine + tRNA(Phe), mitchondrial -> AMP + diphosphate + Phe-tRNA(Phe) | mitochondria | 6.1.1.20 | COBRAProtein555 | -
prolyl-tRNA synthetase | ATP + L-proline + tRNA(Pro) -> H+_p+1 + AMP + diphosphate + Pro-tRNA(Pro) | cytoplasm | 6.1.1.15 | COBRAProtein591 or COBRAProtein592 | -
seryl-tRNA synthetase | ATP + L-serine + tRNA(Ser) -> AMP + diphosphate + Ser-tRNA(Ser) | cytoplasm | 6.1.1.11 | COBRAProtein619 or COBRAProtein620 | -
threonyl-tRNA synthetase | ATP + L-threonine + tRNA(Thr) -> AMP + diphosphate + Thr-tRNA(Thr) | cytoplasm | 6.1.1.3 | COBRAProtein641 or COBRAProtein642 | -
threonyl-tRNA synthetase | ATP + L-threonine + tRNA(Thr), mitchondrial -> AMP + diphosphate + Thr-tRNA(Thr) | mitochondria | 6.1.1.3 | COBRAProtein641 or COBRAProtein642 | -
tyrosyl-tRNA synthetase | ATP + L-tyrosine + tRNA(Tyr) -> AMP + diphosphate + Tyr-tRNA(Tyr) | cytoplasm | 6.1.1.1 | COBRAProtein651 | -
tyrosyl-tRNA synthetase | ATP + L-tyrosine + tRNA(Tyr), mitchondrial -> AMP + diphosphate + Tyr-tRNA(Tyr) | mitochondria | 6.1.1.1 | COBRAProtein652 | -